3,3'-dithiodipropanoate degradation in an organism or community that the file does not name
Subsystem of BPE_RA7 (Devlin-Moyer/macaw), a genome-scale metabolic model of an organism or community that the file does not name. It holds 3 reactions and 5 genes.

reaction | equation | compartment | EC | gene rule | PMID
RXN-15365: 3,3'-dithiodipropionate dehydrogenase | 3,3'-dithiodipropanoate + NADH + H+ → 2 3-mercaptopropanoate + NAD+ | system | - | BP0618 or BP0995 | 23354747
RXN-15364: 3-mercaptopropionate dioxygenase | 3-mercaptopropanoate + oxygen → 3-sulfinopropionate + H+ | system | - | BP3320 | 23354747
RXN-15363: 3-sulfinopropionyl-CoA synthetase | ATP + coenzyme A + 3-sulfinopropionate → ADP + 3-sulfinopropanoyl-CoA + phosphate | system | - | BP2540 or BP2541 | 23354747

Genes: BP2540, BP2541, BP0618, BP0995, BP3320